MYb176 (Mvgnu/glyclact): Secondary transporters
Organism: an organism or community that the file does not name
4 reactions and 2 genes.
The model file names no subsystems; reactions are grouped by the subsystem or pathway that their identifiers have in BiGG, VMH, KEGG or MetaCyc, so a group may be only a fragment of its pathway.

1. ABG4t2
   4-aminobenzoate-glutamate [extracellular space] + H+ [extracellular space] => 4-aminobenzoate-glutamate [cytosol] + H+ [cytosol]

2. Chorismate transport inout via proton symport
   Chorismate [extracellular space] + H+ [extracellular space] => Chorismate [cytosol] + H+ [cytosol]

3. MALt3r
   H+ [extracellular space] + L-Malate [cytosol] => H+ [cytosol] + L-Malate [extracellular space]
   Genes: GAPJFNCP_00108

4. D sorbitol transport in via proton symport
   H+ [extracellular space] + D-Sorbitol [extracellular space] => H+ [cytosol] + D-Sorbitol [cytosol]
   Genes: GAPJFNCP_02541